One subsystem of Model Exported from COBRA Toolbox (emilpaulitz/PCM), a genome-scale metabolic model of an organism or community that the file does not name: 5926 reactions and 125 genes (part 152 of 223).

reaction | equation | compartment | EC | gene rule | PMID
photosystem II | 2 H2O, water [chloroplast] + 4 H+, proton [chloroplast] + 4 Photon [chloroplast] + 2 Plastoquinone-9 [chloroplast] + 0.00847227 prot_G00024 [chloroplast] + 0.00585607 prot_G00137 [chloroplast] + 0.00852701 prot_G00232 [chloroplast] + 0.0043989 prot_G00284 [chloroplast] + 0.00411388 prot_G00503 [chloroplast] + 0.00354605 prot_G00579 [chloroplast] + 0.0105973 prot_G00800 [chloroplast] + 0.00334461 prot_G00816 [chloroplast] + 0.00747528 prot_G01199 [chloroplast] + 0.0106965 prot_G01588 [chloroplast] + 0.0266649 prot_G01696 [chloroplast] + 0.0033811 prot_G01722 [chloroplast] + 0.0167511 prot_G01767 [chloroplast] + 0.0144323 prot_P56761 [chloroplast] + 0.00342562 prot_P56779 [chloroplast] + 0.00150243 prot_P56781 [chloroplast] + 0.0025454 prot_P56782 [chloroplast] + 0.00239724 prot_P56790 [chloroplast] + 0.00163125 prot_P60129 [chloroplast] + 0.00139477 prot_P61839 [chloroplast] + 0.00161446 prot_P62095 [chloroplast] + 0.00152104 prot_P62100 [chloroplast] + 0.00138054 prot_P62109 [chloroplast] + 0.00172321 prot_P62113 [chloroplast] => O2, oxygen [chloroplast] + 4 H+, proton [thylakoidLumen] + 2 Plastoquinol-9 [chloroplast] | several | 1.10.3.9 | ATTanz_1_CG10360 and ATTanz_1_CG10590 and ATTanz_1_CG11350 and ATTanz_1_CG11460 and ATTanz_1_1G15490 and ATTanz_1_1G42390 and ATTanz_1_1G59910 and ATTanz_1_1G70640 and ATTanz_1_2G14190 and ATTanz_1_2G29960 and ATTanz_1_3G30260 and ATTanz_1_3G46540 and ATTanz_1_4G14150 and AtCg00070 and AtCg00080 and AtCg00220 and AtCg00270 and AtCg00300 and AtCg00550 and AtCg00560 and AtCg00570 and AtCg00580 and AtCg00690 and AtCg00700 | -
photosystem II | 2 H2O, water [chloroplast] + 4 H+, proton [chloroplast] + 4 Photon [chloroplast] + 2 Plastoquinone-9 [chloroplast] + 0.00847227 prot_G00024 [chloroplast] + 0.00585607 prot_G00137 [chloroplast] + 0.00852701 prot_G00232 [chloroplast] + 0.0043989 prot_G00284 [chloroplast] + 0.00411388 prot_G00503 [chloroplast] + 0.00354605 prot_G00579 [chloroplast] + 0.0105973 prot_G00800 [chloroplast] + 0.00334461 prot_G00816 [chloroplast] + 0.00747528 prot_G01199 [chloroplast] + 0.0118793 prot_G01589 [chloroplast] + 0.0033811 prot_G01684 [chloroplast] + 0.0266649 prot_G01698 [chloroplast] + 0.0167511 prot_G01767 [chloroplast] + 0.0144323 prot_P56761 [chloroplast] + 0.00342562 prot_P56779 [chloroplast] + 0.00150243 prot_P56781 [chloroplast] + 0.0025454 prot_P56782 [chloroplast] + 0.00239724 prot_P56790 [chloroplast] + 0.00163125 prot_P60129 [chloroplast] + 0.00139477 prot_P61839 [chloroplast] + 0.00161446 prot_P62095 [chloroplast] + 0.00152104 prot_P62100 [chloroplast] + 0.00138054 prot_P62109 [chloroplast] + 0.00172321 prot_P62113 [chloroplast] => O2, oxygen [chloroplast] + 4 H+, proton [thylakoidLumen] + 2 Plastoquinol-9 [chloroplast] | several | 1.10.3.9 | ATTanz_1_CG10300 and ATTanz_1_CG10540 and ATTanz_1_CG11350 and ATTanz_1_CG11570 and ATTanz_1_1G15490 and ATTanz_1_1G42390 and ATTanz_1_1G59910 and ATTanz_1_1G70640 and ATTanz_1_2G14190 and ATTanz_1_2G29960 and ATTanz_1_3G30260 and ATTanz_1_3G46540 and ATTanz_1_4G14150 and AtCg00070 and AtCg00080 and AtCg00220 and AtCg00270 and AtCg00300 and AtCg00550 and AtCg00560 and AtCg00570 and AtCg00580 and AtCg00690 and AtCg00700 | -
photosystem II | 2 H2O, water [chloroplast] + 4 H+, proton [chloroplast] + 4 Photon [chloroplast] + 2 Plastoquinone-9 [chloroplast] + 0.00847227 prot_G00024 [chloroplast] + 0.00585607 prot_G00137 [chloroplast] + 0.00852701 prot_G00232 [chloroplast] + 0.0043989 prot_G00284 [chloroplast] + 0.00411388 prot_G00503 [chloroplast] + 0.00354605 prot_G00579 [chloroplast] + 0.0105973 prot_G00800 [chloroplast] + 0.00334461 prot_G00816 [chloroplast] + 0.00747528 prot_G01199 [chloroplast] + 0.0118793 prot_G01589 [chloroplast] + 0.0266649 prot_G01698 [chloroplast] + 0.0033811 prot_G01722 [chloroplast] + 0.0170967 prot_G01731 [chloroplast] + 0.0144323 prot_P56761 [chloroplast] + 0.00342562 prot_P56779 [chloroplast] + 0.00150243 prot_P56781 [chloroplast] + 0.0025454 prot_P56782 [chloroplast] + 0.00239724 prot_P56790 [chloroplast] + 0.00163125 prot_P60129 [chloroplast] + 0.00139477 prot_P61839 [chloroplast] + 0.00161446 prot_P62095 [chloroplast] + 0.00152104 prot_P62100 [chloroplast] + 0.00138054 prot_P62109 [chloroplast] + 0.00172321 prot_P62113 [chloroplast] => O2, oxygen [chloroplast] + 4 H+, proton [thylakoidLumen] + 2 Plastoquinol-9 [chloroplast] | several | 1.10.3.9 | ATTanz_1_CG10300 and ATTanz_1_CG10540 and ATTanz_1_CG11450 and ATTanz_1_CG11460 and ATTanz_1_1G15490 and ATTanz_1_1G42390 and ATTanz_1_1G59910 and ATTanz_1_1G70640 and ATTanz_1_2G14190 and ATTanz_1_2G29960 and ATTanz_1_3G30260 and ATTanz_1_3G46540 and ATTanz_1_4G14150 and AtCg00070 and AtCg00080 and AtCg00220 and AtCg00270 and AtCg00300 and AtCg00550 and AtCg00560 and AtCg00570 and AtCg00580 and AtCg00690 and AtCg00700 | -
photosystem II | 2 H2O, water [chloroplast] + 4 H+, proton [chloroplast] + 4 Photon [chloroplast] + 2 Plastoquinone-9 [chloroplast] + 0.00847227 prot_G00024 [chloroplast] + 0.00585607 prot_G00137 [chloroplast] + 0.00852701 prot_G00232 [chloroplast] + 0.0043989 prot_G00284 [chloroplast] + 0.00411388 prot_G00503 [chloroplast] + 0.00354605 prot_G00579 [chloroplast] + 0.0105973 prot_G00800 [chloroplast] + 0.00334461 prot_G00816 [chloroplast] + 0.00747528 prot_G01199 [chloroplast] + 0.0118793 prot_G01589 [chloroplast] + 0.0033811 prot_G01684 [chloroplast] + 0.0170967 prot_G01731 [chloroplast] + 0.014829 prot_G01779 [chloroplast] + 0.0144323 prot_P56761 [chloroplast] + 0.00342562 prot_P56779 [chloroplast] + 0.00150243 prot_P56781 [chloroplast] + 0.0025454 prot_P56782 [chloroplast] + 0.00239724 prot_P56790 [chloroplast] + 0.00163125 prot_P60129 [chloroplast] + 0.00139477 prot_P61839 [chloroplast] + 0.00161446 prot_P62095 [chloroplast] + 0.00152104 prot_P62100 [chloroplast] + 0.00138054 prot_P62109 [chloroplast] + 0.00172321 prot_P62113 [chloroplast] => O2, oxygen [chloroplast] + 4 H+, proton [thylakoidLumen] + 2 Plastoquinol-9 [chloroplast] | several | 1.10.3.9 | ATTanz_1_CG10300 and ATTanz_1_CG10430 and ATTanz_1_CG11450 and ATTanz_1_CG11570 and ATTanz_1_1G15490 and ATTanz_1_1G42390 and ATTanz_1_1G59910 and ATTanz_1_1G70640 and ATTanz_1_2G14190 and ATTanz_1_2G29960 and ATTanz_1_3G30260 and ATTanz_1_3G46540 and ATTanz_1_4G14150 and AtCg00070 and AtCg00080 and AtCg00220 and AtCg00270 and AtCg00300 and AtCg00550 and AtCg00560 and AtCg00570 and AtCg00580 and AtCg00690 and AtCg00700 | -
photosystem II | 2 H2O, water [chloroplast] + 4 H+, proton [chloroplast] + 4 Photon [chloroplast] + 2 Plastoquinone-9 [chloroplast] + 0.00847227 prot_G00024 [chloroplast] + 0.00585607 prot_G00137 [chloroplast] + 0.00852701 prot_G00232 [chloroplast] + 0.0043989 prot_G00284 [chloroplast] + 0.00411388 prot_G00503 [chloroplast] + 0.00354605 prot_G00579 [chloroplast] + 0.0105973 prot_G00800 [chloroplast] + 0.00334461 prot_G00816 [chloroplast] + 0.00747528 prot_G01199 [chloroplast] + 0.0033811 prot_G01684 [chloroplast] + 0.0266649 prot_G01698 [chloroplast] + 0.0118793 prot_G01706 [chloroplast] + 0.0170967 prot_G01731 [chloroplast] + 0.0144323 prot_P56761 [chloroplast] + 0.00342562 prot_P56779 [chloroplast] + 0.00150243 prot_P56781 [chloroplast] + 0.0025454 prot_P56782 [chloroplast] + 0.00239724 prot_P56790 [chloroplast] + 0.00163125 prot_P60129 [chloroplast] + 0.00139477 prot_P61839 [chloroplast] + 0.00161446 prot_P62095 [chloroplast] + 0.00152104 prot_P62100 [chloroplast] + 0.00138054 prot_P62109 [chloroplast] + 0.00172321 prot_P62113 [chloroplast] => O2, oxygen [chloroplast] + 4 H+, proton [thylakoidLumen] + 2 Plastoquinol-9 [chloroplast] | several | 1.10.3.9 | ATTanz_1_CG10190 and ATTanz_1_CG10540 and ATTanz_1_CG11450 and ATTanz_1_CG11570 and ATTanz_1_1G15490 and ATTanz_1_1G42390 and ATTanz_1_1G59910 and ATTanz_1_1G70640 and ATTanz_1_2G14190 and ATTanz_1_2G29960 and ATTanz_1_3G30260 and ATTanz_1_3G46540 and ATTanz_1_4G14150 and AtCg00070 and AtCg00080 and AtCg00220 and AtCg00270 and AtCg00300 and AtCg00550 and AtCg00560 and AtCg00570 and AtCg00580 and AtCg00690 and AtCg00700 | -
photosystem II | 2 H2O, water [chloroplast] + 4 H+, proton [chloroplast] + 4 Photon [chloroplast] + 2 Plastoquinone-9 [chloroplast] + 0.00847227 prot_G00024 [chloroplast] + 0.00585607 prot_G00137 [chloroplast] + 0.00852701 prot_G00232 [chloroplast] + 0.0043989 prot_G00284 [chloroplast] + 0.00411388 prot_G00503 [chloroplast] + 0.00354605 prot_G00579 [chloroplast] + 0.0105973 prot_G00800 [chloroplast] + 0.00334461 prot_G00816 [chloroplast] + 0.00747528 prot_G01199 [chloroplast] + 0.0106965 prot_G01588 [chloroplast] + 0.0170967 prot_G01673 [chloroplast] + 0.0033811 prot_G01684 [chloroplast] + 0.0266649 prot_G01698 [chloroplast] + 0.0144323 prot_P56761 [chloroplast] + 0.00342562 prot_P56779 [chloroplast] + 0.00150243 prot_P56781 [chloroplast] + 0.0025454 prot_P56782 [chloroplast] + 0.00239724 prot_P56790 [chloroplast] + 0.00163125 prot_P60129 [chloroplast] + 0.00139477 prot_P61839 [chloroplast] + 0.00161446 prot_P62095 [chloroplast] + 0.00152104 prot_P62100 [chloroplast] + 0.00138054 prot_P62109 [chloroplast] + 0.00172321 prot_P62113 [chloroplast] => O2, oxygen [chloroplast] + 4 H+, proton [thylakoidLumen] + 2 Plastoquinol-9 [chloroplast] | several | 1.10.3.9 | ATTanz_1_CG10360 and ATTanz_1_CG10540 and ATTanz_1_CG11250 and ATTanz_1_CG11570 and ATTanz_1_1G15490 and ATTanz_1_1G42390 and ATTanz_1_1G59910 and ATTanz_1_1G70640 and ATTanz_1_2G14190 and ATTanz_1_2G29960 and ATTanz_1_3G30260 and ATTanz_1_3G46540 and ATTanz_1_4G14150 and AtCg00070 and AtCg00080 and AtCg00220 and AtCg00270 and AtCg00300 and AtCg00550 and AtCg00560 and AtCg00570 and AtCg00580 and AtCg00690 and AtCg00700 | -
photosystem II | 2 H2O, water [chloroplast] + 4 H+, proton [chloroplast] + 4 Photon [chloroplast] + 2 Plastoquinone-9 [chloroplast] + 0.00847227 prot_G00024 [chloroplast] + 0.00585607 prot_G00137 [chloroplast] + 0.00852701 prot_G00232 [chloroplast] + 0.0043989 prot_G00284 [chloroplast] + 0.00411388 prot_G00503 [chloroplast] + 0.00354605 prot_G00579 [chloroplast] + 0.0105973 prot_G00800 [chloroplast] + 0.00334461 prot_G00816 [chloroplast] + 0.00747528 prot_G01199 [chloroplast] + 0.0118793 prot_G01589 [chloroplast] + 0.0266649 prot_G01619 [chloroplast] + 0.0033811 prot_G01684 [chloroplast] + 0.0167511 prot_G01767 [chloroplast] + 0.0144323 prot_P56761 [chloroplast] + 0.00342562 prot_P56779 [chloroplast] + 0.00150243 prot_P56781 [chloroplast] + 0.0025454 prot_P56782 [chloroplast] + 0.00239724 prot_P56790 [chloroplast] + 0.00163125 prot_P60129 [chloroplast] + 0.00139477 prot_P61839 [chloroplast] + 0.00161446 prot_P62095 [chloroplast] + 0.00152104 prot_P62100 [chloroplast] + 0.00138054 prot_P62109 [chloroplast] + 0.00172321 prot_P62113 [chloroplast] => O2, oxygen [chloroplast] + 4 H+, proton [thylakoidLumen] + 2 Plastoquinol-9 [chloroplast] | several | 1.10.3.9 | ATTanz_1_CG10300 and ATTanz_1_CG10500 and ATTanz_1_CG11350 and ATTanz_1_CG11570 and ATTanz_1_1G15490 and ATTanz_1_1G42390 and ATTanz_1_1G59910 and ATTanz_1_1G70640 and ATTanz_1_2G14190 and ATTanz_1_2G29960 and ATTanz_1_3G30260 and ATTanz_1_3G46540 and ATTanz_1_4G14150 and AtCg00070 and AtCg00080 and AtCg00220 and AtCg00270 and AtCg00300 and AtCg00550 and AtCg00560 and AtCg00570 and AtCg00580 and AtCg00690 and AtCg00700 | -
photosystem II | 2 H2O, water [chloroplast] + 4 H+, proton [chloroplast] + 4 Photon [chloroplast] + 2 Plastoquinone-9 [chloroplast] + 0.00847227 prot_G00024 [chloroplast] + 0.00585607 prot_G00137 [chloroplast] + 0.00852701 prot_G00232 [chloroplast] + 0.0043989 prot_G00284 [chloroplast] + 0.00411388 prot_G00503 [chloroplast] + 0.00354605 prot_G00579 [chloroplast] + 0.0105973 prot_G00800 [chloroplast] + 0.00334461 prot_G00816 [chloroplast] + 0.00747528 prot_G01199 [chloroplast] + 0.0118793 prot_G01575 [chloroplast] + 0.0033811 prot_G01684 [chloroplast] + 0.0266649 prot_G01696 [chloroplast] + 0.0170967 prot_G01731 [chloroplast] + 0.0144323 prot_P56761 [chloroplast] + 0.00342562 prot_P56779 [chloroplast] + 0.00150243 prot_P56781 [chloroplast] + 0.0025454 prot_P56782 [chloroplast] + 0.00239724 prot_P56790 [chloroplast] + 0.00163125 prot_P60129 [chloroplast] + 0.00139477 prot_P61839 [chloroplast] + 0.00161446 prot_P62095 [chloroplast] + 0.00152104 prot_P62100 [chloroplast] + 0.00138054 prot_P62109 [chloroplast] + 0.00172321 prot_P62113 [chloroplast] => O2, oxygen [chloroplast] + 4 H+, proton [thylakoidLumen] + 2 Plastoquinol-9 [chloroplast] | several | 1.10.3.9 | ATTanz_1_CG10110 and ATTanz_1_CG10590 and ATTanz_1_CG11450 and ATTanz_1_CG11570 and ATTanz_1_1G15490 and ATTanz_1_1G42390 and ATTanz_1_1G59910 and ATTanz_1_1G70640 and ATTanz_1_2G14190 and ATTanz_1_2G29960 and ATTanz_1_3G30260 and ATTanz_1_3G46540 and ATTanz_1_4G14150 and AtCg00070 and AtCg00080 and AtCg00220 and AtCg00270 and AtCg00300 and AtCg00550 and AtCg00560 and AtCg00570 and AtCg00580 and AtCg00690 and AtCg00700 | -
photosystem II | 2 H2O, water [chloroplast] + 4 H+, proton [chloroplast] + 4 Photon [chloroplast] + 2 Plastoquinone-9 [chloroplast] + 0.00847227 prot_G00024 [chloroplast] + 0.00585607 prot_G00137 [chloroplast] + 0.00852701 prot_G00232 [chloroplast] + 0.0043989 prot_G00284 [chloroplast] + 0.00411388 prot_G00503 [chloroplast] + 0.00354605 prot_G00579 [chloroplast] + 0.00334461 prot_G00816 [chloroplast] + 0.00721216 prot_G01079 [chloroplast] + 0.0106338 prot_G01365 [chloroplast] + 0.0106965 prot_G01588 [chloroplast] + 0.0266649 prot_G01698 [chloroplast] + 0.0033811 prot_G01740 [chloroplast] + 0.0167511 prot_G01767 [chloroplast] + 0.0144323 prot_P56761 [chloroplast] + 0.00342562 prot_P56779 [chloroplast] + 0.00150243 prot_P56781 [chloroplast] + 0.0025454 prot_P56782 [chloroplast] + 0.00239724 prot_P56790 [chloroplast] + 0.00163125 prot_P60129 [chloroplast] + 0.00139477 prot_P61839 [chloroplast] + 0.00161446 prot_P62095 [chloroplast] + 0.00152104 prot_P62100 [chloroplast] + 0.00138054 prot_P62109 [chloroplast] + 0.00172321 prot_P62113 [chloroplast] => O2, oxygen [chloroplast] + 4 H+, proton [thylakoidLumen] + 2 Plastoquinol-9 [chloroplast] | several | 1.10.3.9 | ATTanz_1_CG10360 and ATTanz_1_CG10540 and ATTanz_1_CG11160 and ATTanz_1_CG11350 and ATTanz_1_1G15490 and ATTanz_1_1G42390 and ATTanz_1_1G59910 and ATTanz_1_1G70640 and ATTanz_1_2G14190 and ATTanz_1_2G29960 and ATTanz_1_3G30260 and ATTanz_1_4G28350 and ATTanz_1_5G66040 and AtCg00070 and AtCg00080 and AtCg00220 and AtCg00270 and AtCg00300 and AtCg00550 and AtCg00560 and AtCg00570 and AtCg00580 and AtCg00690 and AtCg00700 | -
photosystem II | 2 H2O, water [chloroplast] + 4 H+, proton [chloroplast] + 4 Photon [chloroplast] + 2 Plastoquinone-9 [chloroplast] + 0.00847227 prot_G00024 [chloroplast] + 0.00585607 prot_G00137 [chloroplast] + 0.00852701 prot_G00232 [chloroplast] + 0.0043989 prot_G00284 [chloroplast] + 0.00411388 prot_G00503 [chloroplast] + 0.00354605 prot_G00579 [chloroplast] + 0.0105973 prot_G00800 [chloroplast] + 0.00334461 prot_G00816 [chloroplast] + 0.00747528 prot_G01199 [chloroplast] + 0.0106965 prot_G01588 [chloroplast] + 0.0266649 prot_G01698 [chloroplast] + 0.0170967 prot_G01731 [chloroplast] + 0.0033811 prot_G01765 [chloroplast] + 0.0144323 prot_P56761 [chloroplast] + 0.00342562 prot_P56779 [chloroplast] + 0.00150243 prot_P56781 [chloroplast] + 0.0025454 prot_P56782 [chloroplast] + 0.00239724 prot_P56790 [chloroplast] + 0.00163125 prot_P60129 [chloroplast] + 0.00139477 prot_P61839 [chloroplast] + 0.00161446 prot_P62095 [chloroplast] + 0.00152104 prot_P62100 [chloroplast] + 0.00138054 prot_P62109 [chloroplast] + 0.00172321 prot_P62113 [chloroplast] => O2, oxygen [chloroplast] + 4 H+, proton [thylakoidLumen] + 2 Plastoquinol-9 [chloroplast] | several | 1.10.3.9 | ATTanz_1_CG10360 and ATTanz_1_CG10540 and ATTanz_1_CG11360 and ATTanz_1_CG11450 and ATTanz_1_1G15490 and ATTanz_1_1G42390 and ATTanz_1_1G59910 and ATTanz_1_1G70640 and ATTanz_1_2G14190 and ATTanz_1_2G29960 and ATTanz_1_3G30260 and ATTanz_1_3G46540 and ATTanz_1_4G14150 and AtCg00070 and AtCg00080 and AtCg00220 and AtCg00270 and AtCg00300 and AtCg00550 and AtCg00560 and AtCg00570 and AtCg00580 and AtCg00690 and AtCg00700 | -
photosystem II | 2 H2O, water [chloroplast] + 4 H+, proton [chloroplast] + 4 Photon [chloroplast] + 2 Plastoquinone-9 [chloroplast] + 0.00847227 prot_G00024 [chloroplast] + 0.00585607 prot_G00137 [chloroplast] + 0.00852701 prot_G00232 [chloroplast] + 0.0043989 prot_G00284 [chloroplast] + 0.00411388 prot_G00503 [chloroplast] + 0.00354605 prot_G00579 [chloroplast] + 0.0105973 prot_G00800 [chloroplast] + 0.00334461 prot_G00816 [chloroplast] + 0.00747528 prot_G01199 [chloroplast] + 0.0106965 prot_G01588 [chloroplast] + 0.0266649 prot_G01698 [chloroplast] + 0.0033811 prot_G01722 [chloroplast] + 0.0167511 prot_G01767 [chloroplast] + 0.0144323 prot_P56761 [chloroplast] + 0.00342562 prot_P56779 [chloroplast] + 0.00150243 prot_P56781 [chloroplast] + 0.0025454 prot_P56782 [chloroplast] + 0.00239724 prot_P56790 [chloroplast] + 0.00163125 prot_P60129 [chloroplast] + 0.00139477 prot_P61839 [chloroplast] + 0.00161446 prot_P62095 [chloroplast] + 0.00152104 prot_P62100 [chloroplast] + 0.00138054 prot_P62109 [chloroplast] + 0.00172321 prot_P62113 [chloroplast] => O2, oxygen [chloroplast] + 4 H+, proton [thylakoidLumen] + 2 Plastoquinol-9 [chloroplast] | several | 1.10.3.9 | ATTanz_1_CG10360 and ATTanz_1_CG10540 and ATTanz_1_CG11350 and ATTanz_1_CG11460 and ATTanz_1_1G15490 and ATTanz_1_1G42390 and ATTanz_1_1G59910 and ATTanz_1_1G70640 and ATTanz_1_2G14190 and ATTanz_1_2G29960 and ATTanz_1_3G30260 and ATTanz_1_3G46540 and ATTanz_1_4G14150 and AtCg00070 and AtCg00080 and AtCg00220 and AtCg00270 and AtCg00300 and AtCg00550 and AtCg00560 and AtCg00570 and AtCg00580 and AtCg00690 and AtCg00700 | -
photosystem II | 2 H2O, water [chloroplast] + 4 H+, proton [chloroplast] + 4 Photon [chloroplast] + 2 Plastoquinone-9 [chloroplast] + 0.00847227 prot_G00024 [chloroplast] + 0.00585607 prot_G00137 [chloroplast] + 0.00852701 prot_G00232 [chloroplast] + 0.0043989 prot_G00284 [chloroplast] + 0.00411388 prot_G00503 [chloroplast] + 0.00354605 prot_G00579 [chloroplast] + 0.0105973 prot_G00800 [chloroplast] + 0.00334461 prot_G00816 [chloroplast] + 0.00747528 prot_G01199 [chloroplast] + 0.0106965 prot_G01588 [chloroplast] + 0.0033811 prot_G01684 [chloroplast] + 0.0167511 prot_G01767 [chloroplast] + 0.014829 prot_G01779 [chloroplast] + 0.0144323 prot_P56761 [chloroplast] + 0.00342562 prot_P56779 [chloroplast] + 0.00150243 prot_P56781 [chloroplast] + 0.0025454 prot_P56782 [chloroplast] + 0.00239724 prot_P56790 [chloroplast] + 0.00163125 prot_P60129 [chloroplast] + 0.00139477 prot_P61839 [chloroplast] + 0.00161446 prot_P62095 [chloroplast] + 0.00152104 prot_P62100 [chloroplast] + 0.00138054 prot_P62109 [chloroplast] + 0.00172321 prot_P62113 [chloroplast] => O2, oxygen [chloroplast] + 4 H+, proton [thylakoidLumen] + 2 Plastoquinol-9 [chloroplast] | several | 1.10.3.9 | ATTanz_1_CG10360 and ATTanz_1_CG10430 and ATTanz_1_CG11350 and ATTanz_1_CG11570 and ATTanz_1_1G15490 and ATTanz_1_1G42390 and ATTanz_1_1G59910 and ATTanz_1_1G70640 and ATTanz_1_2G14190 and ATTanz_1_2G29960 and ATTanz_1_3G30260 and ATTanz_1_3G46540 and ATTanz_1_4G14150 and AtCg00070 and AtCg00080 and AtCg00220 and AtCg00270 and AtCg00300 and AtCg00550 and AtCg00560 and AtCg00570 and AtCg00580 and AtCg00690 and AtCg00700 | -
photosystem II | 2 H2O, water [chloroplast] + 4 H+, proton [chloroplast] + 4 Photon [chloroplast] + 2 Plastoquinone-9 [chloroplast] + 0.00847227 prot_G00024 [chloroplast] + 0.00585607 prot_G00137 [chloroplast] + 0.00852701 prot_G00232 [chloroplast] + 0.0043989 prot_G00284 [chloroplast] + 0.00411388 prot_G00503 [chloroplast] + 0.00354605 prot_G00579 [chloroplast] + 0.0105973 prot_G00800 [chloroplast] + 0.00334461 prot_G00816 [chloroplast] + 0.00747528 prot_G01199 [chloroplast] + 0.0118793 prot_G01589 [chloroplast] + 0.0170967 prot_G01673 [chloroplast] + 0.0033811 prot_G01684 [chloroplast] + 0.0266649 prot_G01696 [chloroplast] + 0.0144323 prot_P56761 [chloroplast] + 0.00342562 prot_P56779 [chloroplast] + 0.00150243 prot_P56781 [chloroplast] + 0.0025454 prot_P56782 [chloroplast] + 0.00239724 prot_P56790 [chloroplast] + 0.00163125 prot_P60129 [chloroplast] + 0.00139477 prot_P61839 [chloroplast] + 0.00161446 prot_P62095 [chloroplast] + 0.00152104 prot_P62100 [chloroplast] + 0.00138054 prot_P62109 [chloroplast] + 0.00172321 prot_P62113 [chloroplast] => O2, oxygen [chloroplast] + 4 H+, proton [thylakoidLumen] + 2 Plastoquinol-9 [chloroplast] | several | 1.10.3.9 | ATTanz_1_CG10300 and ATTanz_1_CG10590 and ATTanz_1_CG11250 and ATTanz_1_CG11570 and ATTanz_1_1G15490 and ATTanz_1_1G42390 and ATTanz_1_1G59910 and ATTanz_1_1G70640 and ATTanz_1_2G14190 and ATTanz_1_2G29960 and ATTanz_1_3G30260 and ATTanz_1_3G46540 and ATTanz_1_4G14150 and AtCg00070 and AtCg00080 and AtCg00220 and AtCg00270 and AtCg00300 and AtCg00550 and AtCg00560 and AtCg00570 and AtCg00580 and AtCg00690 and AtCg00700 | -
photosystem II | 2 H2O, water [chloroplast] + 4 H+, proton [chloroplast] + 4 Photon [chloroplast] + 2 Plastoquinone-9 [chloroplast] + 0.00847227 prot_G00024 [chloroplast] + 0.00585607 prot_G00137 [chloroplast] + 0.00852701 prot_G00232 [chloroplast] + 0.0043989 prot_G00284 [chloroplast] + 0.00411388 prot_G00503 [chloroplast] + 0.00354605 prot_G00579 [chloroplast] + 0.0105973 prot_G00800 [chloroplast] + 0.00334461 prot_G00816 [chloroplast] + 0.00747528 prot_G01199 [chloroplast] + 0.0118793 prot_G01589 [chloroplast] + 0.0266649 prot_G01619 [chloroplast] + 0.0033811 prot_G01722 [chloroplast] + 0.0170967 prot_G01731 [chloroplast] + 0.0144323 prot_P56761 [chloroplast] + 0.00342562 prot_P56779 [chloroplast] + 0.00150243 prot_P56781 [chloroplast] + 0.0025454 prot_P56782 [chloroplast] + 0.00239724 prot_P56790 [chloroplast] + 0.00163125 prot_P60129 [chloroplast] + 0.00139477 prot_P61839 [chloroplast] + 0.00161446 prot_P62095 [chloroplast] + 0.00152104 prot_P62100 [chloroplast] + 0.00138054 prot_P62109 [chloroplast] + 0.00172321 prot_P62113 [chloroplast] => O2, oxygen [chloroplast] + 4 H+, proton [thylakoidLumen] + 2 Plastoquinol-9 [chloroplast] | several | 1.10.3.9 | ATTanz_1_CG10300 and ATTanz_1_CG10500 and ATTanz_1_CG11450 and ATTanz_1_CG11460 and ATTanz_1_1G15490 and ATTanz_1_1G42390 and ATTanz_1_1G59910 and ATTanz_1_1G70640 and ATTanz_1_2G14190 and ATTanz_1_2G29960 and ATTanz_1_3G30260 and ATTanz_1_3G46540 and ATTanz_1_4G14150 and AtCg00070 and AtCg00080 and AtCg00220 and AtCg00270 and AtCg00300 and AtCg00550 and AtCg00560 and AtCg00570 and AtCg00580 and AtCg00690 and AtCg00700 | -
photosystem II | 2 H2O, water [chloroplast] + 4 H+, proton [chloroplast] + 4 Photon [chloroplast] + 2 Plastoquinone-9 [chloroplast] + 0.00847227 prot_G00024 [chloroplast] + 0.00585607 prot_G00137 [chloroplast] + 0.00852701 prot_G00232 [chloroplast] + 0.0043989 prot_G00284 [chloroplast] + 0.00411388 prot_G00503 [chloroplast] + 0.00354605 prot_G00579 [chloroplast] + 0.0105973 prot_G00800 [chloroplast] + 0.00334461 prot_G00816 [chloroplast] + 0.00747528 prot_G01199 [chloroplast] + 0.0266649 prot_G01619 [chloroplast] + 0.0033811 prot_G01684 [chloroplast] + 0.0118793 prot_G01706 [chloroplast] + 0.0170967 prot_G01731 [chloroplast] + 0.0144323 prot_P56761 [chloroplast] + 0.00342562 prot_P56779 [chloroplast] + 0.00150243 prot_P56781 [chloroplast] + 0.0025454 prot_P56782 [chloroplast] + 0.00239724 prot_P56790 [chloroplast] + 0.00163125 prot_P60129 [chloroplast] + 0.00139477 prot_P61839 [chloroplast] + 0.00161446 prot_P62095 [chloroplast] + 0.00152104 prot_P62100 [chloroplast] + 0.00138054 prot_P62109 [chloroplast] + 0.00172321 prot_P62113 [chloroplast] => O2, oxygen [chloroplast] + 4 H+, proton [thylakoidLumen] + 2 Plastoquinol-9 [chloroplast] | several | 1.10.3.9 | ATTanz_1_CG10190 and ATTanz_1_CG10500 and ATTanz_1_CG11450 and ATTanz_1_CG11570 and ATTanz_1_1G15490 and ATTanz_1_1G42390 and ATTanz_1_1G59910 and ATTanz_1_1G70640 and ATTanz_1_2G14190 and ATTanz_1_2G29960 and ATTanz_1_3G30260 and ATTanz_1_3G46540 and ATTanz_1_4G14150 and AtCg00070 and AtCg00080 and AtCg00220 and AtCg00270 and AtCg00300 and AtCg00550 and AtCg00560 and AtCg00570 and AtCg00580 and AtCg00690 and AtCg00700 | -
photosystem II | 2 H2O, water [chloroplast] + 4 H+, proton [chloroplast] + 4 Photon [chloroplast] + 2 Plastoquinone-9 [chloroplast] + 0.00847227 prot_G00024 [chloroplast] + 0.00585607 prot_G00137 [chloroplast] + 0.00852701 prot_G00232 [chloroplast] + 0.0043989 prot_G00284 [chloroplast] + 0.00411388 prot_G00503 [chloroplast] + 0.00354605 prot_G00579 [chloroplast] + 0.0105973 prot_G00800 [chloroplast] + 0.00334461 prot_G00816 [chloroplast] + 0.00747528 prot_G01199 [chloroplast] + 0.0106965 prot_G01588 [chloroplast] + 0.0033811 prot_G01722 [chloroplast] + 0.0170967 prot_G01731 [chloroplast] + 0.014829 prot_G01779 [chloroplast] + 0.0144323 prot_P56761 [chloroplast] + 0.00342562 prot_P56779 [chloroplast] + 0.00150243 prot_P56781 [chloroplast] + 0.0025454 prot_P56782 [chloroplast] + 0.00239724 prot_P56790 [chloroplast] + 0.00163125 prot_P60129 [chloroplast] + 0.00139477 prot_P61839 [chloroplast] + 0.00161446 prot_P62095 [chloroplast] + 0.00152104 prot_P62100 [chloroplast] + 0.00138054 prot_P62109 [chloroplast] + 0.00172321 prot_P62113 [chloroplast] => O2, oxygen [chloroplast] + 4 H+, proton [thylakoidLumen] + 2 Plastoquinol-9 [chloroplast] | several | 1.10.3.9 | ATTanz_1_CG10360 and ATTanz_1_CG10430 and ATTanz_1_CG11450 and ATTanz_1_CG11460 and ATTanz_1_1G15490 and ATTanz_1_1G42390 and ATTanz_1_1G59910 and ATTanz_1_1G70640 and ATTanz_1_2G14190 and ATTanz_1_2G29960 and ATTanz_1_3G30260 and ATTanz_1_3G46540 and ATTanz_1_4G14150 and AtCg00070 and AtCg00080 and AtCg00220 and AtCg00270 and AtCg00300 and AtCg00550 and AtCg00560 and AtCg00570 and AtCg00580 and AtCg00690 and AtCg00700 | -
photosystem II | 2 H2O, water [chloroplast] + 4 H+, proton [chloroplast] + 4 Photon [chloroplast] + 2 Plastoquinone-9 [chloroplast] + 0.00847227 prot_G00024 [chloroplast] + 0.00585607 prot_G00137 [chloroplast] + 0.00852701 prot_G00232 [chloroplast] + 0.0043989 prot_G00284 [chloroplast] + 0.00411388 prot_G00503 [chloroplast] + 0.00354605 prot_G00579 [chloroplast] + 0.0105973 prot_G00800 [chloroplast] + 0.00334461 prot_G00816 [chloroplast] + 0.00747528 prot_G01199 [chloroplast] + 0.0118793 prot_G01589 [chloroplast] + 0.0266649 prot_G01696 [chloroplast] + 0.0170967 prot_G01731 [chloroplast] + 0.0033811 prot_G01765 [chloroplast] + 0.0144323 prot_P56761 [chloroplast] + 0.00342562 prot_P56779 [chloroplast] + 0.00150243 prot_P56781 [chloroplast] + 0.0025454 prot_P56782 [chloroplast] + 0.00239724 prot_P56790 [chloroplast] + 0.00163125 prot_P60129 [chloroplast] + 0.00139477 prot_P61839 [chloroplast] + 0.00161446 prot_P62095 [chloroplast] + 0.00152104 prot_P62100 [chloroplast] + 0.00138054 prot_P62109 [chloroplast] + 0.00172321 prot_P62113 [chloroplast] => O2, oxygen [chloroplast] + 4 H+, proton [thylakoidLumen] + 2 Plastoquinol-9 [chloroplast] | several | 1.10.3.9 | ATTanz_1_CG10300 and ATTanz_1_CG10590 and ATTanz_1_CG11360 and ATTanz_1_CG11450 and ATTanz_1_1G15490 and ATTanz_1_1G42390 and ATTanz_1_1G59910 and ATTanz_1_1G70640 and ATTanz_1_2G14190 and ATTanz_1_2G29960 and ATTanz_1_3G30260 and ATTanz_1_3G46540 and ATTanz_1_4G14150 and AtCg00070 and AtCg00080 and AtCg00220 and AtCg00270 and AtCg00300 and AtCg00550 and AtCg00560 and AtCg00570 and AtCg00580 and AtCg00690 and AtCg00700 | -
photosystem II | 2 H2O, water [chloroplast] + 4 H+, proton [chloroplast] + 4 Photon [chloroplast] + 2 Plastoquinone-9 [chloroplast] + 0.00847227 prot_G00024 [chloroplast] + 0.00585607 prot_G00137 [chloroplast] + 0.00852701 prot_G00232 [chloroplast] + 0.0043989 prot_G00284 [chloroplast] + 0.00411388 prot_G00503 [chloroplast] + 0.00354605 prot_G00579 [chloroplast] + 0.0105973 prot_G00800 [chloroplast] + 0.00334461 prot_G00816 [chloroplast] + 0.00747528 prot_G01199 [chloroplast] + 0.0118793 prot_G01589 [chloroplast] + 0.0266649 prot_G01696 [chloroplast] + 0.0033811 prot_G01722 [chloroplast] + 0.0167511 prot_G01767 [chloroplast] + 0.0144323 prot_P56761 [chloroplast] + 0.00342562 prot_P56779 [chloroplast] + 0.00150243 prot_P56781 [chloroplast] + 0.0025454 prot_P56782 [chloroplast] + 0.00239724 prot_P56790 [chloroplast] + 0.00163125 prot_P60129 [chloroplast] + 0.00139477 prot_P61839 [chloroplast] + 0.00161446 prot_P62095 [chloroplast] + 0.00152104 prot_P62100 [chloroplast] + 0.00138054 prot_P62109 [chloroplast] + 0.00172321 prot_P62113 [chloroplast] => O2, oxygen [chloroplast] + 4 H+, proton [thylakoidLumen] + 2 Plastoquinol-9 [chloroplast] | several | 1.10.3.9 | ATTanz_1_CG10300 and ATTanz_1_CG10590 and ATTanz_1_CG11350 and ATTanz_1_CG11460 and ATTanz_1_1G15490 and ATTanz_1_1G42390 and ATTanz_1_1G59910 and ATTanz_1_1G70640 and ATTanz_1_2G14190 and ATTanz_1_2G29960 and ATTanz_1_3G30260 and ATTanz_1_3G46540 and ATTanz_1_4G14150 and AtCg00070 and AtCg00080 and AtCg00220 and AtCg00270 and AtCg00300 and AtCg00550 and AtCg00560 and AtCg00570 and AtCg00580 and AtCg00690 and AtCg00700 | -
photosystem II | 2 H2O, water [chloroplast] + 4 H+, proton [chloroplast] + 4 Photon [chloroplast] + 2 Plastoquinone-9 [chloroplast] + 0.00847227 prot_G00024 [chloroplast] + 0.00585607 prot_G00137 [chloroplast] + 0.00852701 prot_G00232 [chloroplast] + 0.0043989 prot_G00284 [chloroplast] + 0.00411388 prot_G00503 [chloroplast] + 0.00354605 prot_G00579 [chloroplast] + 0.0105973 prot_G00800 [chloroplast] + 0.00334461 prot_G00816 [chloroplast] + 0.00747528 prot_G01199 [chloroplast] + 0.0033811 prot_G01684 [chloroplast] + 0.0266649 prot_G01696 [chloroplast] + 0.0118793 prot_G01706 [chloroplast] + 0.0167511 prot_G01767 [chloroplast] + 0.0144323 prot_P56761 [chloroplast] + 0.00342562 prot_P56779 [chloroplast] + 0.00150243 prot_P56781 [chloroplast] + 0.0025454 prot_P56782 [chloroplast] + 0.00239724 prot_P56790 [chloroplast] + 0.00163125 prot_P60129 [chloroplast] + 0.00139477 prot_P61839 [chloroplast] + 0.00161446 prot_P62095 [chloroplast] + 0.00152104 prot_P62100 [chloroplast] + 0.00138054 prot_P62109 [chloroplast] + 0.00172321 prot_P62113 [chloroplast] => O2, oxygen [chloroplast] + 4 H+, proton [thylakoidLumen] + 2 Plastoquinol-9 [chloroplast] | several | 1.10.3.9 | ATTanz_1_CG10190 and ATTanz_1_CG10590 and ATTanz_1_CG11350 and ATTanz_1_CG11570 and ATTanz_1_1G15490 and ATTanz_1_1G42390 and ATTanz_1_1G59910 and ATTanz_1_1G70640 and ATTanz_1_2G14190 and ATTanz_1_2G29960 and ATTanz_1_3G30260 and ATTanz_1_3G46540 and ATTanz_1_4G14150 and AtCg00070 and AtCg00080 and AtCg00220 and AtCg00270 and AtCg00300 and AtCg00550 and AtCg00560 and AtCg00570 and AtCg00580 and AtCg00690 and AtCg00700 | -
photosystem II | 2 H2O, water [chloroplast] + 4 H+, proton [chloroplast] + 4 Photon [chloroplast] + 2 Plastoquinone-9 [chloroplast] + 0.00847227 prot_G00024 [chloroplast] + 0.00585607 prot_G00137 [chloroplast] + 0.00852701 prot_G00232 [chloroplast] + 0.0043989 prot_G00284 [chloroplast] + 0.00411388 prot_G00503 [chloroplast] + 0.00354605 prot_G00579 [chloroplast] + 0.00334461 prot_G00816 [chloroplast] + 0.00721216 prot_G01079 [chloroplast] + 0.0106338 prot_G01365 [chloroplast] + 0.0106965 prot_G01588 [chloroplast] + 0.0266649 prot_G01698 [chloroplast] + 0.0170967 prot_G01717 [chloroplast] + 0.0033811 prot_G01765 [chloroplast] + 0.0144323 prot_P56761 [chloroplast] + 0.00342562 prot_P56779 [chloroplast] + 0.00150243 prot_P56781 [chloroplast] + 0.0025454 prot_P56782 [chloroplast] + 0.00239724 prot_P56790 [chloroplast] + 0.00163125 prot_P60129 [chloroplast] + 0.00139477 prot_P61839 [chloroplast] + 0.00161446 prot_P62095 [chloroplast] + 0.00152104 prot_P62100 [chloroplast] + 0.00138054 prot_P62109 [chloroplast] + 0.00172321 prot_P62113 [chloroplast] => O2, oxygen [chloroplast] + 4 H+, proton [thylakoidLumen] + 2 Plastoquinol-9 [chloroplast] | several | 1.10.3.9 | ATTanz_1_CG10360 and ATTanz_1_CG10540 and ATTanz_1_CG11150 and ATTanz_1_CG11360 and ATTanz_1_1G15490 and ATTanz_1_1G42390 and ATTanz_1_1G59910 and ATTanz_1_1G70640 and ATTanz_1_2G14190 and ATTanz_1_2G29960 and ATTanz_1_3G30260 and ATTanz_1_4G28350 and ATTanz_1_5G66040 and AtCg00070 and AtCg00080 and AtCg00220 and AtCg00270 and AtCg00300 and AtCg00550 and AtCg00560 and AtCg00570 and AtCg00580 and AtCg00690 and AtCg00700 | -
photosystem II | 2 H2O, water [chloroplast] + 4 H+, proton [chloroplast] + 4 Photon [chloroplast] + 2 Plastoquinone-9 [chloroplast] + 0.00847227 prot_G00024 [chloroplast] + 0.00585607 prot_G00137 [chloroplast] + 0.00852701 prot_G00232 [chloroplast] + 0.0043989 prot_G00284 [chloroplast] + 0.00411388 prot_G00503 [chloroplast] + 0.00354605 prot_G00579 [chloroplast] + 0.0105973 prot_G00800 [chloroplast] + 0.00334461 prot_G00816 [chloroplast] + 0.00747528 prot_G01199 [chloroplast] + 0.0266649 prot_G01696 [chloroplast] + 0.0118793 prot_G01706 [chloroplast] + 0.0033811 prot_G01722 [chloroplast] + 0.0170967 prot_G01731 [chloroplast] + 0.0144323 prot_P56761 [chloroplast] + 0.00342562 prot_P56779 [chloroplast] + 0.00150243 prot_P56781 [chloroplast] + 0.0025454 prot_P56782 [chloroplast] + 0.00239724 prot_P56790 [chloroplast] + 0.00163125 prot_P60129 [chloroplast] + 0.00139477 prot_P61839 [chloroplast] + 0.00161446 prot_P62095 [chloroplast] + 0.00152104 prot_P62100 [chloroplast] + 0.00138054 prot_P62109 [chloroplast] + 0.00172321 prot_P62113 [chloroplast] => O2, oxygen [chloroplast] + 4 H+, proton [thylakoidLumen] + 2 Plastoquinol-9 [chloroplast] | several | 1.10.3.9 | ATTanz_1_CG10190 and ATTanz_1_CG10590 and ATTanz_1_CG11450 and ATTanz_1_CG11460 and ATTanz_1_1G15490 and ATTanz_1_1G42390 and ATTanz_1_1G59910 and ATTanz_1_1G70640 and ATTanz_1_2G14190 and ATTanz_1_2G29960 and ATTanz_1_3G30260 and ATTanz_1_3G46540 and ATTanz_1_4G14150 and AtCg00070 and AtCg00080 and AtCg00220 and AtCg00270 and AtCg00300 and AtCg00550 and AtCg00560 and AtCg00570 and AtCg00580 and AtCg00690 and AtCg00700 | -
photosystem II | 2 H2O, water [chloroplast] + 4 H+, proton [chloroplast] + 4 Photon [chloroplast] + 2 Plastoquinone-9 [chloroplast] + 0.00847227 prot_G00024 [chloroplast] + 0.00585607 prot_G00137 [chloroplast] + 0.00852701 prot_G00232 [chloroplast] + 0.0043989 prot_G00284 [chloroplast] + 0.00411388 prot_G00503 [chloroplast] + 0.00354605 prot_G00579 [chloroplast] + 0.0105973 prot_G00800 [chloroplast] + 0.00334461 prot_G00816 [chloroplast] + 0.00747528 prot_G01199 [chloroplast] + 0.0106965 prot_G01588 [chloroplast] + 0.0266649 prot_G01619 [chloroplast] + 0.0170967 prot_G01673 [chloroplast] + 0.0033811 prot_G01684 [chloroplast] + 0.0144323 prot_P56761 [chloroplast] + 0.00342562 prot_P56779 [chloroplast] + 0.00150243 prot_P56781 [chloroplast] + 0.0025454 prot_P56782 [chloroplast] + 0.00239724 prot_P56790 [chloroplast] + 0.00163125 prot_P60129 [chloroplast] + 0.00139477 prot_P61839 [chloroplast] + 0.00161446 prot_P62095 [chloroplast] + 0.00152104 prot_P62100 [chloroplast] + 0.00138054 prot_P62109 [chloroplast] + 0.00172321 prot_P62113 [chloroplast] => O2, oxygen [chloroplast] + 4 H+, proton [thylakoidLumen] + 2 Plastoquinol-9 [chloroplast] | several | 1.10.3.9 | ATTanz_1_CG10360 and ATTanz_1_CG10500 and ATTanz_1_CG11250 and ATTanz_1_CG11570 and ATTanz_1_1G15490 and ATTanz_1_1G42390 and ATTanz_1_1G59910 and ATTanz_1_1G70640 and ATTanz_1_2G14190 and ATTanz_1_2G29960 and ATTanz_1_3G30260 and ATTanz_1_3G46540 and ATTanz_1_4G14150 and AtCg00070 and AtCg00080 and AtCg00220 and AtCg00270 and AtCg00300 and AtCg00550 and AtCg00560 and AtCg00570 and AtCg00580 and AtCg00690 and AtCg00700 | -
photosystem II | 2 H2O, water [chloroplast] + 4 H+, proton [chloroplast] + 4 Photon [chloroplast] + 2 Plastoquinone-9 [chloroplast] + 0.00847227 prot_G00024 [chloroplast] + 0.00585607 prot_G00137 [chloroplast] + 0.00852701 prot_G00232 [chloroplast] + 0.0043989 prot_G00284 [chloroplast] + 0.00411388 prot_G00503 [chloroplast] + 0.00354605 prot_G00579 [chloroplast] + 0.0105973 prot_G00800 [chloroplast] + 0.00334461 prot_G00816 [chloroplast] + 0.00747528 prot_G01199 [chloroplast] + 0.0106965 prot_G01588 [chloroplast] + 0.0033811 prot_G01684 [chloroplast] + 0.0266649 prot_G01696 [chloroplast] + 0.0170967 prot_G01717 [chloroplast] + 0.0144323 prot_P56761 [chloroplast] + 0.00342562 prot_P56779 [chloroplast] + 0.00150243 prot_P56781 [chloroplast] + 0.0025454 prot_P56782 [chloroplast] + 0.00239724 prot_P56790 [chloroplast] + 0.00163125 prot_P60129 [chloroplast] + 0.00139477 prot_P61839 [chloroplast] + 0.00161446 prot_P62095 [chloroplast] + 0.00152104 prot_P62100 [chloroplast] + 0.00138054 prot_P62109 [chloroplast] + 0.00172321 prot_P62113 [chloroplast] => O2, oxygen [chloroplast] + 4 H+, proton [thylakoidLumen] + 2 Plastoquinol-9 [chloroplast] | several | 1.10.3.9 | ATTanz_1_CG10360 and ATTanz_1_CG10590 and ATTanz_1_CG11150 and ATTanz_1_CG11570 and ATTanz_1_1G15490 and ATTanz_1_1G42390 and ATTanz_1_1G59910 and ATTanz_1_1G70640 and ATTanz_1_2G14190 and ATTanz_1_2G29960 and ATTanz_1_3G30260 and ATTanz_1_3G46540 and ATTanz_1_4G14150 and AtCg00070 and AtCg00080 and AtCg00220 and AtCg00270 and AtCg00300 and AtCg00550 and AtCg00560 and AtCg00570 and AtCg00580 and AtCg00690 and AtCg00700 | -

Subsystem: Lightreactions